Pathway: Metabolic pathways - Shewanella sp. H8 (part 4 of 8)
KEGG pathway sheh01100
Organism: Shewanella sp. H8 (Prokaryotes > Bacteria > other Gammaproteobacteria > Shewanella)
The steps and any description are KEGG's general ones. This genome's genes are matched to them by orthology.

Adenine ribonucleotide biosynthesis, IMP => ADP,ATP (module M00049, complete in this genome):
(1) IMP <=> N6-(1,2-Dicarboxyethyl)-AMP. GTP + IMP + L-Aspartate <=> GDP + Orthophosphate + N6-(1,2-Dicarboxyethyl)-AMP (R01135, EC 6.3.4.4). Catalysed by adenylosuccinate synthase: ABIS04_16505.
(2) N6-(1,2-Dicarboxyethyl)-AMP <=> AMP. N6-(1,2-Dicarboxyethyl)-AMP <=> Fumarate + AMP (R01083, EC 4.3.2.2). Catalysed by adenylosuccinate lyase: purB.
(3) AMP <=> ADP. ATP + AMP <=> 2 ADP (R00127, EC 2.7.4.3). Catalysed by adenylate kinase: adk (ABIS04_07470).
(4) ADP <=> ATP. ATP + NDP <=> ADP + Nucleoside triphosphate (R00331, EC 2.7.4.6). Catalysed by nucleoside-diphosphate kinase: ndk.

CMP-KDO biosynthesis, ribulose-5P => CMP-KDO (module M00063, complete in this genome):
(1) D-Ribulose 5-phosphate <=> D-Arabinose 5-phosphate. D-Arabinose 5-phosphate <=> D-Ribulose 5-phosphate (R01530, EC 5.3.1.13). Catalysed by arabinose-5-phosphate isomerase: ABIS04_16580.
(2) D-Arabinose 5-phosphate <=> 3-Deoxy-D-manno-octulosonate 8-phosphate. 3-Deoxy-D-manno-octulosonate 8-phosphate + Orthophosphate <=> Phosphoenolpyruvate + D-Arabinose 5-phosphate + H2O (R03254, EC 2.5.1.55). Catalysed by 2-dehydro-3-deoxyphosphooctonate aldolase (KDO 8-P synthase): kdsA (ABIS04_03920).
(3) 3-Deoxy-D-manno-octulosonate 8-phosphate <=> 3-Deoxy-D-manno-octulosonate. 3-Deoxy-D-manno-octulosonate 8-phosphate + H2O <=> 3-Deoxy-D-manno-octulosonate + Orthophosphate (R03350, EC 3.1.3.45). Catalysed by 3-deoxy-D-manno-octulosonate 8-phosphate phosphatase (KDO 8-P phosphatase): kdsC (ABIS04_16585).
(4) 3-Deoxy-D-manno-octulosonate <=> CMP-3-deoxy-D-manno-octulosonate. CTP + 3-Deoxy-D-manno-octulosonate <=> Diphosphate + CMP-3-deoxy-D-manno-octulosonate (R03351, EC 2.7.7.38). Catalysed by 3-deoxy-manno-octulosonate cytidylyltransferase (CMP-KDO synthetase): kdsB (ABIS04_08260).

Entner-Doudoroff pathway, glucose-6P => glyceraldehyde-3P + pyruvate (module M00008, complete in this genome):
(1) beta-D-Glucose 6-phosphate <=> D-Glucono-1,5-lactone 6-phosphate. Reaction R02736 (zwf), as in step 1 of module M00004.
(2) D-Glucono-1,5-lactone 6-phosphate <=> 6-Phospho-D-gluconate. Reaction R02035 (pgl), as in step 2 of module M00004.
(3) 6-Phospho-D-gluconate <=> 2-Dehydro-3-deoxy-6-phospho-D-gluconate. 6-Phospho-D-gluconate <=> 2-Dehydro-3-deoxy-6-phospho-D-gluconate + H2O (R02036, EC 4.2.1.12). Catalysed by phosphogluconate dehydratase: edd (ABIS04_10015).
(4) 2-Dehydro-3-deoxy-6-phospho-D-gluconate <=> D-Glyceraldehyde 3-phosphate + Pyruvate (R05605, EC 4.1.2.14). Catalysed by 2-dehydro-3-deoxyphosphogluconate aldolase / (4S)-4-hydroxy-2-oxoglutarate aldolase: ABIS04_10010.

Assimilatory sulfate reduction, sulfate => H2S (module M00176, complete in this genome):
(1) Sulfate <=> Adenylyl sulfate. ATP + Sulfate <=> Diphosphate + Adenylyl sulfate (R00529, EC 2.7.7.4). Catalysed by sulfate adenylyltransferase subunit 1: cysN (ABIS04_03320); sulfate adenylyltransferase subunit 2: cysD (ABIS04_03315).
(2) Adenylyl sulfate <=> 3'-Phosphoadenylyl sulfate. ATP + Adenylyl sulfate <=> ADP + 3'-Phosphoadenylyl sulfate (R00509, EC 2.7.1.25). Catalysed by adenylylsulfate kinase: cysC (ABIS04_03330).
(3) 3'-Phosphoadenylyl sulfate <=> Sulfite. Thioredoxin + 3'-Phosphoadenylyl sulfate <=> Thioredoxin disulfide + Sulfite + Adenosine 3',5'-bisphosphate (R02021, EC 1.8.4.8). Catalysed by phosphoadenosine phosphosulfate reductase: ABIS04_03295.
(4) Sulfite <=> Hydrogen sulfide. Hydrogen sulfide + 3 NADP+ + 3 H2O <=> Sulfite + 3 NADPH + 3 H+ (R00858, EC 1.8.1.2). Catalysed by sulfite reductase (NADPH) flavoprotein alpha-component: ABIS04_03285; sulfite reductase (NADPH) hemoprotein beta-component: cysI (ABIS04_03290).

Glycine cleavage system (module M00621, complete in this genome):
(1) Glycine + Lipoylprotein <=> [Protein]-S8-aminomethyldihydrolipoyllysine + CO2 (R03425, EC 1.4.4.2). Catalysed by glycine cleavage system P protein (glycine dehydrogenase): gcvP (ABIS04_03480).
(2) [Protein]-S8-aminomethyldihydrolipoyllysine + Tetrahydrofolate <=> Dihydrolipoylprotein + 5,10-Methylenetetrahydrofolate + Ammonia (R04125, EC 2.1.2.10). Catalysed by glycine cleavage system T protein (aminomethyltransferase): gcvT (ABIS04_03470).
(3) Dihydrolipoylprotein <=> Lipoylprotein. Dihydrolipoylprotein + NAD+ <=> Lipoylprotein + NADH + H+ (R03815, EC 1.8.1.4). Catalysed by dihydrolipoyl dehydrogenase: lpdA.
(4) From the substrate of step 2: Glycine + Tetrahydrofolate <=> Ammonia + 5,10-Methylenetetrahydrofolate. Glycine + Tetrahydrofolate + NAD+ <=> 5,10-Methylenetetrahydrofolate + Ammonia + CO2 + NADH + H+ (R01221, EC 1.4.1.27). Catalysed by glycine cleavage system P protein (glycine dehydrogenase): gcvP; dihydrolipoyl dehydrogenase: lpdA; glycine cleavage system T protein (aminomethyltransferase): gcvT; glycine cleavage system H protein: gcvH (ABIS04_03475).

Dissimilatory nitrate reduction, nitrate => ammonia (module M00530, complete in this genome):
(1) Nitrate <=> Nitrite. Nitrite + Acceptor + H2O <=> Nitrate + Reduced acceptor (R00798, EC 1.7.99.-). Catalysed by assimilatory nitrate reductase catalytic subunit: ABIS04_11475; nitrate reductase (cytochrome): napA (ABIS04_02695), napA (ABIS04_06730); nitrate reductase (cytochrome), electron transfer subunit: ABIS04_02680, ABIS04_06735. Alternatively: 2 Ferrocytochrome + Nitrate <=> 2 Ferricytochrome + Nitrite + H2O (R03071, EC 1.9.6.1). Catalysed by nitrate reductase (cytochrome): napA.
(2) Nitrite <=> Ammonia. Ammonia + 3 NAD+ + 2 H2O <=> Nitrite + 3 NADH + 3 H+ (R00787, EC 1.7.1.15). Catalysed by nitrite reductase (NADH) large subunit: nirB (ABIS04_11455); nitrite reductase (NADH) small subunit: nirD (ABIS04_11450). Alternatively: Ammonia + 2 H2O + 6 Ferricytochrome c <=> Nitrite + 6 Ferrocytochrome c + 6 H+ (R05712, EC 1.7.2.2). Catalysed by nitrite reductase (cytochrome c-552): ABIS04_04360, nrfA (ABIS04_15620).

Leucine biosynthesis, 2-oxoisovalerate => 2-oxoisocaproate (module M00432, complete in this genome):
(1) 3-Methyl-2-oxobutanoic acid + Acetyl-CoA <=> alpha-Isopropylmalate. alpha-Isopropylmalate + CoA <=> Acetyl-CoA + 3-Methyl-2-oxobutanoic acid + H2O (R01213, EC 2.3.3.13). Catalysed by 2-isopropylmalate synthase: leuA (ABIS04_00525).
(2) alpha-Isopropylmalate => (2R,3S)-3-Isopropylmalate. alpha-Isopropylmalate <=> 2-Isopropylmaleate + H2O (R03968, EC 4.2.1.33). Catalysed by 3-isopropylmalate/(R)-2-methylmalate dehydratase large subunit: leuC (ABIS04_00535); 3-isopropylmalate/(R)-2-methylmalate dehydratase small subunit: leuD (ABIS04_00540). Then: (2R,3S)-3-Isopropylmalate <=> 2-Isopropylmaleate + H2O (R04001, EC 4.2.1.33). Catalysed by 3-isopropylmalate/(R)-2-methylmalate dehydratase large subunit: leuC; 3-isopropylmalate/(R)-2-methylmalate dehydratase small subunit: leuD.
(3) (2R,3S)-3-Isopropylmalate <=> 4-Methyl-2-oxopentanoate. (2R,3S)-3-Isopropylmalate + NAD+ <=> (2S)-2-Isopropyl-3-oxosuccinate + NADH + H+ (R04426, EC 1.1.1.85). Catalysed by 3-isopropylmalate dehydrogenase: leuB (ABIS04_00530). Then: 4-Methyl-2-oxopentanoate + CO2 <=> (2S)-2-Isopropyl-3-oxosuccinate (R01652). Non-enzymatic.

dTDP-L-Rha biosynthesis, Glc-1P => dTDP-L-Rha (module M00793, complete in this genome):
(1) D-Glucose 1-phosphate <=> dTDP-glucose. dTTP + D-Glucose 1-phosphate <=> Diphosphate + dTDP-glucose (R02328, EC 2.7.7.24). Catalysed by glucose-1-phosphate thymidylyltransferase: rfbA (ABIS04_05335).
(2) dTDP-glucose <=> dTDP-4-oxo-6-deoxy-D-glucose. dTDP-glucose <=> dTDP-4-oxo-6-deoxy-D-glucose + H2O (R06513, EC 4.2.1.46). Catalysed by dTDP-glucose 4,6-dehydratase: rfbB (ABIS04_05330).
(3) dTDP-4-oxo-6-deoxy-D-glucose <=> dTDP-4-dehydro-beta-L-rhamnose (R06514, EC 5.1.3.13). Catalysed by dTDP-4-dehydrorhamnose 3,5-epimerase: rfbC (ABIS04_05345), rfbC (ABIS04_05380).
(4) dTDP-4-dehydro-beta-L-rhamnose <=> dTDP-L-rhamnose. dTDP-L-rhamnose + NADP+ <=> dTDP-4-dehydro-beta-L-rhamnose + NADPH + H+ (R02777, EC 1.1.1.133). Catalysed by dTDP-4-dehydrorhamnose reductase: rfbD (ABIS04_05340), rfbD (ABIS04_05375).

Glycogen biosynthesis, glucose-1P => glycogen/starch (module M00854, complete in this genome):
(1) D-Glucose 1-phosphate <=> UDP-glucose. UTP + D-Glucose 1-phosphate <=> Diphosphate + UDP-glucose (R00289, EC 2.7.7.9). Catalysed by UTP--glucose-1-phosphate uridylyltransferase: galU (ABIS04_05365), galU (ABIS04_12135).
(2) UDP-glucose <=> Amylose. Reaction R00292. No gene is listed for this step.
(3) From the substrate of step 1: D-Glucose 1-phosphate <=> ADP-glucose. ATP + D-Glucose 1-phosphate <=> Diphosphate + ADP-glucose (R00948, EC 2.7.7.27). Catalysed by glucose-1-phosphate adenylyltransferase: glgC (ABIS04_08745).
(4) ADP-glucose <=> Amylose. ADP-glucose + Amylose <=> ADP + Amylose (R02421, EC 2.4.1.21). Catalysed by starch synthase: ABIS04_08750.
(5) Amylose <=> Starch (R02110, EC 2.4.1.18). Catalysed by 1,4-alpha-glucan branching enzyme: glgB (ABIS04_08730).

Lipoic acid biosynthesis, plants and bacteria, octanoyl-ACP => dihydrolipoyl-E2/H (module M00881, complete in this genome):
(1) Octanoyl-[acp] <=> [Lipoyl-carrier protein E2]-N6-octanoyl-L-lysine. Octanoyl-[acp] + Lipoyl-carrier protein E2 <=> [Lipoyl-carrier protein E2]-N6-octanoyl-L-lysine + Acyl-carrier protein (R12427, EC 2.3.1.181). Catalysed by lipoyl(octanoyl) transferase: lipB (ABIS04_03720).
(2) [Lipoyl-carrier protein E2]-N6-octanoyl-L-lysine <=> Enzyme N6-(dihydrolipoyl)lysine. [Lipoyl-carrier protein E2]-N6-octanoyl-L-lysine + [Fe-S] cluster scaffold protein carrying a [4Fe-4S]2+ cluster + 2 S-Adenosyl-L-methionine + 2 Reduced [2Fe-2S] ferredoxin + 8 H+ <=> Enzyme N6-(dihydrolipoyl)lysine + [Fe-S] cluster scaffold protein + 2 Hydrogen sulfide + 4 Fe2+ + 2 L-Methionine + 2 5'-Deoxyadenosine + 2 Oxidized [2Fe-2S] ferredoxin (R12423, EC 2.8.1.8). Catalysed by lipoyl synthase: lipA (ABIS04_03715).
(3) From the substrate of step 1: Octanoyl-[acp] <=> [Glycine cleavage system H]-N6-octanoyl-L-lysine. Octanoyl-[acp] + Glycine cleavage system H <=> [Glycine cleavage system H]-N6-octanoyl-L-lysine + Acyl-carrier protein (R12428, EC 2.3.1.181). Catalysed by lipoyl(octanoyl) transferase: lipB.
(4) [Glycine cleavage system H]-N6-octanoyl-L-lysine <=> Dihydrolipoylprotein. [Glycine cleavage system H]-N6-octanoyl-L-lysine + [Fe-S] cluster scaffold protein carrying a [4Fe-4S]2+ cluster + 2 S-Adenosyl-L-methionine + 2 Reduced [2Fe-2S] ferredoxin + 8 H+ <=> Dihydrolipoylprotein + [Fe-S] cluster scaffold protein + 2 Hydrogen sulfide + 4 Fe2+ + 2 L-Methionine + 2 5'-Deoxyadenosine + 2 Oxidized [2Fe-2S] ferredoxin (R12424, EC 2.8.1.8). Catalysed by lipoyl synthase: lipA.

UDP-GalNAcA biosynthesis, UDP-GlcNAc => UDP-GalNAcA (module M01036, complete in this genome):
(1) UDP-N-acetyl-alpha-D-glucosamine <=> UDP-N-acetyl-2-amino-2-deoxy-D-glucuronate. UDP-N-acetyl-alpha-D-glucosamine + 2 NAD+ + H2O <=> UDP-N-acetyl-2-amino-2-deoxy-D-glucuronate + 2 NADH + 2 H+ (R00421, EC 1.1.1.136). Catalysed by UDP-N-acetyl-D-glucosamine/UDP-N-acetyl-D-galactosamine dehydrogenase: tviB (ABIS04_05285).
(2) UDP-N-acetyl-2-amino-2-deoxy-D-glucuronate <=> UDP-N-acetyl-D-galactosaminuronic acid (R08706, EC 5.1.3.45). Catalysed by UDP-N-acetylglucosamine/UDP-N-acetyl-alpha-D-glucosaminouronate 4-epimerase: ABIS04_05290.
(3) From the substrate of step 1: UDP-N-acetyl-alpha-D-glucosamine <=> UDP-N-acetyl-D-galactosamine (R00418, EC 5.1.3.7). Catalysed by UDP-N-acetylglucosamine/UDP-N-acetyl-alpha-D-glucosaminouronate 4-epimerase: ABIS04_05290.
(4) UDP-N-acetyl-D-galactosamine <=> UDP-N-acetyl-D-galactosaminuronic acid. UDP-N-acetyl-D-galactosamine + 2 NAD+ + H2O <=> UDP-N-acetyl-D-galactosaminuronic acid + 2 NADH + 2 H+ (R06894, EC 1.1.1.-). Catalysed by UDP-N-acetyl-D-glucosamine/UDP-N-acetyl-D-galactosamine dehydrogenase: tviB.

UDP-MurNAc biosynthesis, anhMurNAc => UDP-MurNAc (module M00996, complete in this genome):
(1) 1,6-Anhydro-N-acetyl-beta-muramate <=> N-Acetylmuramic acid 6-phosphate. ATP + 1,6-Anhydro-N-acetyl-beta-muramate + H2O <=> ADP + N-Acetylmuramic acid 6-phosphate (R12755, EC 2.7.1.170). Catalysed by anhydro-N-acetylmuramic acid kinase: ABIS04_04635.
(2) N-Acetylmuramic acid 6-phosphate <=> N-Acetylmuramate. N-Acetylmuramic acid 6-phosphate + H2O <=> N-Acetylmuramate + Orthophosphate (R11785, EC 3.1.3.105). Catalysed by N-acetyl-D-muramate 6-phosphate phosphatase: ABIS04_08900.
(3) N-Acetylmuramate <=> N-Acetylmuramic acid alpha-1-phosphate. N-Acetylmuramate + ATP <=> N-Acetylmuramic acid alpha-1-phosphate + ADP (R11024, EC 2.7.1.221). Catalysed by N-acetylmuramate 1-kinase: ABIS04_04165.
(4) N-Acetylmuramic acid alpha-1-phosphate <=> UDP-N-acetylmuramate. N-Acetylmuramic acid alpha-1-phosphate + UTP <=> UDP-N-acetylmuramate + Diphosphate (R11025, EC 2.7.7.99). Catalysed by N-acetyl-alpha-D-muramate 1-phosphate uridylyltransferase: murU (ABIS04_04170).

Serine biosynthesis, glycerate-3P => serine (module M00020, complete in this genome):
(1) 3-Phospho-D-glycerate <=> 3-Phosphonooxypyruvate. 3-Phospho-D-glycerate + NAD+ <=> 3-Phosphonooxypyruvate + NADH + H+ (R01513, EC 1.1.1.95). Catalysed by D-3-phosphoglycerate dehydrogenase / 2-oxoglutarate reductase: serA (ABIS04_02720).
(2) 3-Phosphonooxypyruvate <=> O-Phospho-L-serine. O-Phospho-L-serine + 2-Oxoglutarate <=> 3-Phosphonooxypyruvate + L-Glutamate (R04173, EC 2.6.1.52). Catalysed by phosphoserine aminotransferase: serC.
(3) O-Phospho-L-serine <=> L-Serine. O-Phospho-L-serine + H2O <=> L-Serine + Orthophosphate (R00582, EC 3.1.3.3). Catalysed by phosphoserine phosphatase: serB (ABIS04_14150).

Phenylalanine biosynthesis, chorismate => phenylpyruvate => phenylalanine (module M00024, complete in this genome):
(1) Chorismate <=> Prephenate (R01715, EC 5.4.99.5). Catalysed by chorismate mutase / prephenate dehydratase: ABIS04_04930; chorismate mutase / prephenate dehydrogenase: tyrA (ABIS04_04920).
(2) Prephenate <=> Phenylpyruvate. Prephenate <=> Phenylpyruvate + H2O + CO2 (R01373, EC 4.2.1.51). Catalysed by chorismate mutase / prephenate dehydratase: ABIS04_04930.
(3) Phenylpyruvate <=> L-Phenylalanine. L-Phenylalanine + 2-Oxoglutarate <=> Phenylpyruvate + L-Glutamate (R00694, EC 2.6.1.1, 2.6.1.57, 2.6.1.9). Catalysed by aspartate aminotransferase: ABIS04_08940; histidinol-phosphate aminotransferase: hisC; aromatic-amino-acid transaminase: ABIS04_09450.

Proline biosynthesis, glutamate => proline (module M00015, complete in this genome):
(1) L-Glutamate <=> L-Glutamyl 5-phosphate. ATP + L-Glutamate <=> ADP + L-Glutamyl 5-phosphate (R00239, EC 2.7.2.11). Catalysed by glutamate 5-kinase: proB (ABIS04_14355), proB (ABIS04_15240).
(2) L-Glutamyl 5-phosphate <=> L-Glutamate 5-semialdehyde. L-Glutamate 5-semialdehyde + Orthophosphate + NADP+ <=> L-Glutamyl 5-phosphate + NADPH + H+ (R03313, EC 1.2.1.41). Catalysed by glutamate-5-semialdehyde dehydrogenase: ABIS04_14350, ABIS04_15245.
(3) L-Glutamate 5-semialdehyde <=> (S)-1-Pyrroline-5-carboxylate. L-Glutamate 5-semialdehyde <=> (S)-1-Pyrroline-5-carboxylate + H2O (R03314). Non-enzymatic.
(4) (S)-1-Pyrroline-5-carboxylate <=> L-Proline. L-Proline + NADP+ <=> (S)-1-Pyrroline-5-carboxylate + NADPH + H+ (R01251, EC 1.5.1.2). Catalysed by pyrroline-5-carboxylate reductase: proC (ABIS04_05195).

Betaine biosynthesis, choline => betaine (module M00555, complete in this genome):
(1) Choline <=> Betaine aldehyde. Choline + Acceptor <=> Betaine aldehyde + Reduced acceptor (R01025, EC 1.1.99.1). Catalysed by choline dehydrogenase: betA (ABIS04_09760).
(2) Betaine aldehyde <=> Betaine. Betaine aldehyde + NAD+ + H2O <=> Betaine + NADH + 2 H+ (R02565, EC 1.2.1.8). Catalysed by betaine-aldehyde dehydrogenase: betB (ABIS04_09755). Alternatively: Betaine aldehyde + NADP+ + H2O <=> Betaine + NADPH + 2 H+ (R02566, EC 1.2.1.8). Catalysed by betaine-aldehyde dehydrogenase: betB.

Phosphatidylethanolamine (PE) biosynthesis, PA => PS => PE (module M00093, complete in this genome):
(1) Phosphatidate <=> CDP-diacylglycerol. CTP + Phosphatidate <=> Diphosphate + CDP-diacylglycerol (R01799, EC 2.7.7.41). Catalysed by phosphatidate cytidylyltransferase: ABIS04_12700.
(2) CDP-diacylglycerol <=> Phosphatidylserine. CDP-diacylglycerol + L-Serine <=> CMP + Phosphatidylserine (R01800, EC 2.7.8.8). Catalysed by CDP-diacylglycerol---serine O-phosphatidyltransferase: pssA (ABIS04_09890); CDP-diacylglycerol---serine O-phosphatidyltransferase: pssA (ABIS04_15370).
(3) Phosphatidylserine <=> Phosphatidylethanolamine. Phosphatidylserine <=> Phosphatidylethanolamine + CO2 (R02055, EC 4.1.1.65). Catalysed by phosphatidylserine decarboxylase: asd (ABIS04_16070).

Arginine biosynthesis, ornithine => arginine (module M00844, complete in this genome):
(1) Carbamoyl phosphate + L-Ornithine <=> L-Citrulline. Carbamoyl phosphate + L-Ornithine <=> Orthophosphate + L-Citrulline (R01398, EC 2.1.3.3). Catalysed by ornithine carbamoyltransferase: ABIS04_00820.
(2) L-Citrulline + L-Aspartate <=> N-(L-Arginino)succinate. ATP + L-Citrulline + L-Aspartate <=> AMP + Diphosphate + N-(L-Arginino)succinate (R01954, EC 6.3.4.5). Catalysed by argininosuccinate synthase: ABIS04_00825.
(3) N-(L-Arginino)succinate <=> L-Arginine + Fumarate. N-(L-Arginino)succinate <=> Fumarate + L-Arginine (R01086, EC 4.3.2.1). Catalysed by argininosuccinate lyase: argH (ABIS04_00830).

Cysteine biosynthesis, serine => cysteine (module M00021, complete in this genome):
(1) L-Serine <=> O-Acetyl-L-serine. L-Serine + Acetyl-CoA <=> O-Acetyl-L-serine + CoA (R00586, EC 2.3.1.30). Catalysed by serine O-acetyltransferase: cysE (ABIS04_07335).
(2) O-Acetyl-L-serine + Hydrogen sulfide <=> L-Cysteine. O-Acetyl-L-serine + Hydrogen sulfide <=> L-Cysteine + Acetate (R00897, EC 2.5.1.47). Catalysed by cysteine synthase: cysK (ABIS04_07050), ABIS04_10095.

Glutathione biosynthesis, glutamate => glutathione (module M00118, complete in this genome):
(1) L-Glutamate <=> gamma-L-Glutamyl-L-cysteine. ATP + L-Glutamate + L-Cysteine <=> ADP + Orthophosphate + gamma-L-Glutamyl-L-cysteine (R00894, EC 6.3.2.2). Catalysed by glutamate---cysteine ligase: gshA (ABIS04_13825).
(2) gamma-L-Glutamyl-L-cysteine <=> Glutathione. ATP + gamma-L-Glutamyl-L-cysteine + Glycine <=> ADP + Orthophosphate + Glutathione (R00497, EC 6.3.2.3). Catalysed by glutathione synthase: gshB (ABIS04_02595).

Phosphate acetyltransferase-acetate kinase pathway, acetyl-CoA => acetate (module M00579, complete in this genome):
(1) Acetyl-CoA <=> Acetyl phosphate. Acetyl-CoA + Orthophosphate <=> CoA + Acetyl phosphate (R00230, EC 2.3.1.8). Catalysed by phosphate acetyltransferase: pta (ABIS04_07020).
(2) Acetyl phosphate <=> Acetate. ATP + Acetate <=> ADP + Acetyl phosphate (R00315, EC 2.7.2.1). Catalysed by acetate kinase: ackA (ABIS04_07025).

Proline degradation, proline => glutamate (module M00970, complete in this genome):
(1) L-Proline <=> (S)-1-Pyrroline-5-carboxylate. L-Proline + Quinone <=> (S)-1-Pyrroline-5-carboxylate + Hydroquinone (R01253, EC 1.5.5.2). Catalysed by RHH-type transcriptional regulator, proline utilization regulon repressor / proline dehydrogenase / delta 1-pyrroline-5-carboxylate dehydrogenase: putA (ABIS04_02770).
(2) (S)-1-Pyrroline-5-carboxylate <=> L-Glutamate 5-semialdehyde. L-Glutamate 5-semialdehyde <=> (S)-1-Pyrroline-5-carboxylate + H2O (R03314). Non-enzymatic.
(3) L-Glutamate 5-semialdehyde <=> L-Glutamate. L-Glutamate 5-semialdehyde + NADP+ + H2O <=> L-Glutamate + NADPH + H+ (R13148, EC 1.2.1.88). Catalysed by RHH-type transcriptional regulator, proline utilization regulon repressor / proline dehydrogenase / delta 1-pyrroline-5-carboxylate dehydrogenase: putA.

Reductive pentose phosphate cycle (Calvin cycle) (module M00165, partly present):
(1) CO2 + D-Ribulose 1,5-bisphosphate <=> 3-Phospho-D-glycerate. Reaction R00024. No gene is listed for this step.
(2) 3-Phospho-D-glycerate <=> 3-Phospho-D-glyceroyl phosphate. Reaction R01512 (ABIS04_15485), as in step 4 of module M00003.
(3) 3-Phospho-D-glyceroyl phosphate <=> D-Glyceraldehyde 3-phosphate. Reaction R01061 (ABIS04_09795, gap), as in step 5 of module M00003.
(4) D-Glyceraldehyde 3-phosphate <=> Glycerone phosphate. Reaction R01015 (tpiA), as in step 6 of module M00003.
(5) D-Glyceraldehyde 3-phosphate + Glycerone phosphate <=> D-Fructose 1,6-bisphosphate. Reaction R01068 (fba), as in step 7 of module M00003.
(6) D-Fructose 1,6-bisphosphate <=> D-Fructose 6-phosphate. Reaction R00762 (ABIS04_02540), as in step 8 of module M00003.
(7) D-Fructose 6-phosphate + D-Glyceraldehyde 3-phosphate <=> D-Erythrose 4-phosphate + D-Xylulose 5-phosphate. Reaction R01067 (tkt), as in step 8 of module M00004.
(8) D-Erythrose 4-phosphate + Glycerone phosphate <=> Sedoheptulose 1,7-bisphosphate. Sedoheptulose 1,7-bisphosphate <=> Glycerone phosphate + D-Erythrose 4-phosphate (R01829, EC 4.1.2.13). Catalysed by fructose-bisphosphate aldolase, class II: fba.
(9) From the product of step 7: D-Erythrose 4-phosphate + D-Fructose 6-phosphate <=> Sedoheptulose 7-phosphate + D-Glyceraldehyde 3-phosphate. Reaction R08575 (tal), as in step 7 of module M00004.
(10) From the product of step 8: Sedoheptulose 1,7-bisphosphate <=> Sedoheptulose 7-phosphate. Reaction R01845. No gene is listed for this step.
(11) Sedoheptulose 7-phosphate + D-Glyceraldehyde 3-phosphate <=> D-Ribose 5-phosphate + D-Xylulose 5-phosphate. Reaction R01641 (tkt), as in step 6 of module M00004.
(12) D-Ribose 5-phosphate <=> D-Ribulose 5-phosphate. Reaction R01056 (rpiA), as in step 5 of module M00004.
(13) From the product of step 11: D-Xylulose 5-phosphate <=> D-Ribulose 5-phosphate. Reaction R01529 (rpe), as in step 4 of module M00004.
(14) D-Ribulose 5-phosphate <=> D-Ribulose 1,5-bisphosphate. ATP + D-Ribulose 5-phosphate <=> ADP + D-Ribulose 1,5-bisphosphate (R01523, EC 2.7.1.19). Catalysed by phosphoribulokinase: ABIS04_15910.

Reductive citrate cycle (Arnon-Buchanan cycle) (module M00173, partly present):
(1) Acetyl-CoA <=> Pyruvate. Reaction R01196 or R10866. No gene is listed for this step.
(2) Pyruvate <=> Phosphoenolpyruvate. ATP + Pyruvate + H2O <=> AMP + Phosphoenolpyruvate + Orthophosphate (R00199, EC 2.7.9.2). Catalysed by pyruvate, water dikinase: ppsA (ABIS04_10920).
(3) Phosphoenolpyruvate <=> Oxaloacetate. Orthophosphate + Oxaloacetate <=> H2O + Phosphoenolpyruvate + CO2 (R00345, EC 4.1.1.31). Catalysed by phosphoenolpyruvate carboxylase: ppc (ABIS04_00800).
(4) Oxaloacetate <=> (S)-Malate. Reaction R00342 (mdh), as in step 10 of module M00009.
(5) (S)-Malate <=> Fumarate. Reaction R01082 (ABIS04_08780, ABIS04_01005), as in step 9 of module M00009.
(6) Fumarate <=> Succinate. Reaction R02164 (ABIS04_02170, sdhA, ABIS04_11160, sdhC, sdhD, ABIS04_02175, ABIS04_02165), as in step 8 of module M00009.
(7) Succinate <=> Succinyl-CoA. Reaction R00405 (sucD, sucC), as in step 7 of module M00009.
(8) Succinyl-CoA <=> 2-Oxoglutarate. Reaction R01197. No gene is listed for this step.
(9) 2-Oxoglutarate <=> Isocitrate. Reaction R00267 (ABIS04_10765), as in step 3 of module M00009.
(10) Isocitrate <=> cis-Aconitate. Reaction R01900 (acnB, acnA), as in step 2 of module M00009.
(11) cis-Aconitate <=> Citrate. Reaction R01325 (acnB, acnA), as in step 2 of module M00009.
(12) Citrate <=> (3S)-Citryl-CoA. Reaction R01322. No gene is listed for this step.
(13) (3S)-Citryl-CoA <=> Oxaloacetate + Acetyl-CoA. Reaction R00354. No gene is listed for this step.

C5 isoprenoid biosynthesis, non-mevalonate pathway (module M00096, partly present):
(1) D-Glyceraldehyde 3-phosphate + Pyruvate <=> 1-Deoxy-D-xylulose 5-phosphate. Pyruvate + D-Glyceraldehyde 3-phosphate <=> 1-Deoxy-D-xylulose 5-phosphate + CO2 (R05636, EC 2.2.1.7). Catalysed by 1-deoxy-D-xylulose-5-phosphate synthase: dxs (ABIS04_05545).
(2) 1-Deoxy-D-xylulose 5-phosphate <=> 2-C-Methyl-D-erythritol 4-phosphate. 2-C-Methyl-D-erythritol 4-phosphate + NADP+ <=> 1-Deoxy-D-xylulose 5-phosphate + NADPH + H+ (R05688, EC 1.1.1.267). Catalysed by 1-deoxy-D-xylulose-5-phosphate reductoisomerase: ispC (ABIS04_12695).
(3) 2-C-Methyl-D-erythritol 4-phosphate <=> 4-(Cytidine 5'-diphospho)-2-C-methyl-D-erythritol. 2-C-Methyl-D-erythritol 4-phosphate + CTP <=> 4-(Cytidine 5'-diphospho)-2-C-methyl-D-erythritol + Diphosphate (R05633, EC 2.7.7.60). Catalysed by 2-C-methyl-D-erythritol 4-phosphate cytidylyltransferase: ispD (ABIS04_13945).
(4) 4-(Cytidine 5'-diphospho)-2-C-methyl-D-erythritol <=> 2-Phospho-4-(cytidine 5'-diphospho)-2-C-methyl-D-erythritol. 4-(Cytidine 5'-diphospho)-2-C-methyl-D-erythritol + ATP <=> 2-Phospho-4-(cytidine 5'-diphospho)-2-C-methyl-D-erythritol + ADP (R05634, EC 2.7.1.148). Catalysed by 4-diphosphocytidyl-2-C-methyl-D-erythritol kinase: ispE (ABIS04_03880).
(5) 2-Phospho-4-(cytidine 5'-diphospho)-2-C-methyl-D-erythritol <=> 2-C-Methyl-D-erythritol 2,4-cyclodiphosphate. 2-Phospho-4-(cytidine 5'-diphospho)-2-C-methyl-D-erythritol <=> 2-C-Methyl-D-erythritol 2,4-cyclodiphosphate + CMP (R05637, EC 4.6.1.12). Catalysed by 2-C-methyl-D-erythritol 2,4-cyclodiphosphate synthase: ispF (ABIS04_13940).
(6) 2-C-Methyl-D-erythritol 2,4-cyclodiphosphate <=> 1-Hydroxy-2-methyl-2-butenyl 4-diphosphate. 2-C-Methyl-D-erythritol 2,4-cyclodiphosphate + 2 Reduced ferredoxin <=> 1-Hydroxy-2-methyl-2-butenyl 4-diphosphate + H2O + 2 Oxidized ferredoxin (R08689, EC 1.17.7.1). Catalysed by (E)-4-hydroxy-3-methylbut-2-enyl-diphosphate synthase: ispG (ABIS04_13620). Alternatively: 1-Hydroxy-2-methyl-2-butenyl 4-diphosphate + H2O + Oxidized flavodoxin <=> 2-C-Methyl-D-erythritol 2,4-cyclodiphosphate + Reduced flavodoxin (R10859, EC 1.17.7.3). Catalysed by (E)-4-hydroxy-3-methylbut-2-enyl-diphosphate synthase: ispG.
(7) 1-Hydroxy-2-methyl-2-butenyl 4-diphosphate <=> Isopentenyl diphosphate. 1-Hydroxy-2-methyl-2-butenyl 4-diphosphate + 2 Reduced ferredoxin + 2 H+ <=> Isopentenyl diphosphate + 2 Oxidized ferredoxin + H2O (R05884, EC 1.17.7.4). Catalysed by 4-hydroxy-3-methylbut-2-en-1-yl diphosphate reductase: ispH (ABIS04_05060).
(8) Isopentenyl diphosphate <=> Dimethylallyl diphosphate. Reaction R01123. No gene is listed for this step.

Pimeloyl-ACP biosynthesis, BioC-BioH pathway, malonyl-ACP => pimeloyl-ACP (module M00572, partly present):
(1) Malonyl-[acyl-carrier protein] <=> Malonyl-[acp] methyl ester. S-Adenosyl-L-methionine + Malonyl-[acyl-carrier protein] <=> S-Adenosyl-L-homocysteine + Malonyl-[acp] methyl ester (R09543, EC 2.1.1.197). Catalysed by malonyl-CoA O-methyltransferase: ABIS04_11615.
(2) Malonyl-[acp] methyl ester <=> 3-Ketoglutaryl-[acp] methyl ester. Malonyl-[acp] methyl ester + Malonyl-[acyl-carrier protein] <=> 3-Ketoglutaryl-[acp] methyl ester + CO2 + Acyl-carrier protein (R10115, EC 2.3.1.179, 2.3.1.41). Catalysed by 3-oxoacyl-[acyl-carrier-protein] synthase I: ABIS04_01520, fabB; 3-oxoacyl-[acyl-carrier-protein] synthase II: ABIS04_01505, fabF.
(3) 3-Ketoglutaryl-[acp] methyl ester <=> 3-Hydroxyglutaryl-[acp] methyl ester. 3-Ketoglutaryl-[acp] methyl ester + NADPH + H+ <=> 3-Hydroxyglutaryl-[acp] methyl ester + NADP+ (R10116, EC 1.1.1.100). Catalysed by 3-oxoacyl-[acyl-carrier protein] reductase: ABIS04_01510, fabG, ABIS04_12370.
(4) 3-Hydroxyglutaryl-[acp] methyl ester <=> Enoylglutaryl-[acp] methyl ester. 3-Hydroxyglutaryl-[acp] methyl ester <=> Enoylglutaryl-[acp] methyl ester + H2O (R10117, EC 4.2.1.59). Catalysed by 3-hydroxyacyl-[acyl-carrier-protein] dehydratase: fabZ.
(5) Enoylglutaryl-[acp] methyl ester <=> Glutaryl-[acp] methyl ester. Reaction R10118. No gene is listed for this step.
(6) Glutaryl-[acp] methyl ester <=> 3-Ketopimeloyl-[acp] methyl ester. Glutaryl-[acp] methyl ester + Malonyl-[acyl-carrier protein] <=> 3-Ketopimeloyl-[acp] methyl ester + CO2 + Acyl-carrier protein (R10119, EC 2.3.1.179, 2.3.1.41). Catalysed by 3-oxoacyl-[acyl-carrier-protein] synthase I: ABIS04_01520, fabB; 3-oxoacyl-[acyl-carrier-protein] synthase II: ABIS04_01505, fabF.
(7) 3-Ketopimeloyl-[acp] methyl ester <=> 3-Hydroxypimeloyl-[acp] methyl ester. 3-Ketopimeloyl-[acp] methyl ester + NADPH + H+ <=> 3-Hydroxypimeloyl-[acp] methyl ester + NADP+ (R10120, EC 1.1.1.100). Catalysed by 3-oxoacyl-[acyl-carrier protein] reductase: ABIS04_01510, fabG, ABIS04_12370.
(8) 3-Hydroxypimeloyl-[acp] methyl ester <=> Enoylpimeloyl-[acp] methyl ester. 3-Hydroxypimeloyl-[acp] methyl ester <=> Enoylpimeloyl-[acp] methyl ester + H2O (R10121, EC 4.2.1.59). Catalysed by 3-hydroxyacyl-[acyl-carrier-protein] dehydratase: fabZ.
(9) Enoylpimeloyl-[acp] methyl ester <=> Pimeloyl-[acyl-carrier protein] methyl ester. Reaction R10122. No gene is listed for this step.
(10) Pimeloyl-[acyl-carrier protein] methyl ester <=> Pimeloyl-[acyl-carrier protein]. Pimeloyl-[acyl-carrier protein] methyl ester + H2O <=> Pimeloyl-[acyl-carrier protein] + Methanol (R09725, EC 3.1.1.85). Catalysed by pimeloyl-[acyl-carrier protein] methyl ester esterase: bioH (ABIS04_01105).

Formaldehyde assimilation, serine pathway (module M00346, partly present):
(1) Glycine <=> L-Serine. 5,10-Methylenetetrahydrofolate + Glycine + H2O <=> Tetrahydrofolate + L-Serine (R00945, EC 2.1.2.1). Catalysed by glycine hydroxymethyltransferase: glyA (ABIS04_14050).
(2) L-Serine <=> Hydroxypyruvate. L-Serine + Glyoxylate <=> Hydroxypyruvate + Glycine (R00588, EC 2.6.1.45). Catalysed by alanine-glyoxylate transaminase / serine-glyoxylate transaminase / serine-pyruvate transaminase: ABIS04_01950.
(3) Hydroxypyruvate <=> D-Glycerate. D-Glycerate + NAD+ <=> Hydroxypyruvate + NADH + H+ (R01388, EC 1.1.1.29). Catalysed by glycerate dehydrogenase: ABIS04_04180.
(4) D-Glycerate <=> 2-Phospho-D-glycerate. D-Glycerate + ATP <=> 2-Phospho-D-glycerate + ADP (R08572, EC 2.7.1.165). Catalysed by glycerate 2-kinase: ABIS04_06360.
(5) 2-Phospho-D-glycerate <=> Phosphoenolpyruvate. Reaction R00658 (eno), as in step 2 of module M00003.
(6) Phosphoenolpyruvate <=> Oxaloacetate. Reaction R00345 (ppc), as in step 3 of module M00173.
(7) Oxaloacetate <=> (S)-Malate. Reaction R00342 (mdh), as in step 10 of module M00009.
(8) (S)-Malate <=> L-Malyl-CoA. Reaction R01256. No gene is listed for this step.
(9) L-Malyl-CoA <=> Glyoxylate. Reaction R00473. No gene is listed for this step.
(10) Glyoxylate <=> Glycine. Reaction R00588 (ABIS04_01950), as in step 2 of module M00346.

De novo pyrimidine biosynthesis, glutamine (+ PRPP) => UMP (module M00051, partly present):
(1) L-Glutamine <=> Carbamoyl phosphate. 2 ATP + L-Glutamine + HCO3- + H2O <=> 2 ADP + Orthophosphate + L-Glutamate + Carbamoyl phosphate (R00575, EC 6.3.5.5). Catalysed by carbamoyl-phosphate synthase large subunit: carB (ABIS04_14310); carbamoyl-phosphate synthase small subunit: carA (ABIS04_14315).
(2) Carbamoyl phosphate <=> N-Carbamoyl-L-aspartate. Carbamoyl phosphate + L-Aspartate <=> Orthophosphate + N-Carbamoyl-L-aspartate (R01397, EC 2.1.3.2). Catalysed by aspartate carbamoyltransferase catalytic subunit: ABIS04_04605.
(3) N-Carbamoyl-L-aspartate <=> (S)-Dihydroorotate. (S)-Dihydroorotate + H2O <=> N-Carbamoyl-L-aspartate (R01993, EC 3.5.2.3). Catalysed by dihydroorotase: pyrC (ABIS04_02870).
(4) (S)-Dihydroorotate <=> Orotate. (S)-Dihydroorotate + Fumarate <=> Orotate + Succinate (R01867, EC 1.3.98.1). Catalysed by dihydroorotate dehydrogenase (fumarate): ABIS04_08530. Alternatively: (S)-Dihydroorotate + Quinone <=> Orotate + Hydroquinone (R01868, EC 1.3.5.2). Catalysed by dihydroorotate dehydrogenase: pyrD (ABIS04_10580).
